One subsystem of AAA044N04Balanced (celawson87/reverseEcology), a genome-scale metabolic model of an organism or community that the file does not name: 5 reactions and 5 genes.

- 10-Formyltetrahydrofolate + AICAR <-> Tetrahydrofolate + FAICAR in the cytoplasm. 10-Formyltetrahydrofolate:5'-phosphoribosyl-5-amino-4- (EC 2.1.2.3), encoded by kb|g.236173.CDS.844 and kb|g.236173.CDS.844.
- H2O + IMP <-> FAICAR in the cytoplasm. IMP 1,2-hydrolase (decyclizing) (EC 3.5.4.10), encoded by kb|g.236173.CDS.844 and kb|g.236173.CDS.844.
- ATP + H2O + L-Glutamine + N-Formyl-GAR -> ADP + H+ + Phosphate + 5'-Phosphoribosylformylglycinamidine + L-Glutamate in the cytoplasm. 5'-Phosphoribosylformylglycinamide:L-glutamine amido-ligase (EC 6.3.5.3), encoded by unknown gene and kb|g.236173.CDS.915 and kb|g.236173.CDS.914.
- ATP + AIR + H2CO3 -> ADP + H+ + Phosphate + 5'-Phosphoribosyl-4-carboxy-5-aminoimidazole in the cytoplasm. NCAIR synthetase and NCAIR mutase, encoded by kb|g.236173.CDS.873 and kb|g.236173.CDS.872.
- H+ + 5'-Phosphoribosyl-4-carboxy-5-aminoimidazole -> CO2 + AIR in the cytoplasm. 1-(5-Phospho-D-ribosyl)-5-amino-4-imidazolecarboxylate carboxy-lyase (EC 4.1.1.21), encoded by kb|g.236173.CDS.872 or kb|g.236173.CDS.873.

Genes: kb|g.236173.CDS.873, kb|g.236173.CDS.872, kb|g.236173.CDS.844, kb|g.236173.CDS.915, kb|g.236173.CDS.914

Subsystem: De Novo Purine Biosynthesis